A KEGG organism pathway
Organism: Streptococcus agalactiae 2603 (serotype V) (Prokaryotes > Bacteria > Bacilli > Streptococcus) (part 1 of 4)
Projected from a reference pathway through KEGG orthologs, so not all of it need apply to this organism.

Reaction sequence 1:
1) Acetyl-[acyl-carrier protein] + Malonyl-[acyl-carrier protein] <=> Acetoacetyl-[acp]. Acetyl-[acyl-carrier protein] + Malonyl-[acyl-carrier protein] <=> Acetoacetyl-[acp] + CO2 + Acyl-carrier protein (R04355, EC 2.3.1.179). Catalysed by 3-oxoacyl-[acyl-carrier-protein] synthase II: fabF (SAG0349).
2) Acetoacetyl-[acp] <=> (3R)-3-Hydroxybutanoyl-[acyl-carrier protein]. (3R)-3-Hydroxybutanoyl-[acyl-carrier protein] + NADP+ <=> Acetoacetyl-[acp] + NADPH + H+ (R04533, EC 1.1.1.100). Catalysed by 3-oxoacyl-[acyl-carrier protein] reductase: fabG (SAG0348), SAG1544.
3) (3R)-3-Hydroxybutanoyl-[acyl-carrier protein] <=> But-2-enoyl-[acyl-carrier protein]. (3R)-3-Hydroxybutanoyl-[acyl-carrier protein] <=> But-2-enoyl-[acyl-carrier protein] + H2O (R04428, EC 4.2.1.59). Catalysed by 3-hydroxyacyl-[acyl-carrier-protein] dehydratase: fabZ (SAG0351), SAG0666.
4) But-2-enoyl-[acyl-carrier protein] <=> Butyryl-[acp]. Butyryl-[acp] + NAD+ <=> But-2-enoyl-[acyl-carrier protein] + NADH + H+ (R04429, EC 1.3.1.9). Catalysed by enoyl-[acyl-carrier protein] reductase II: fabK (SAG0346).
5) Butyryl-[acp] + Malonyl-[acyl-carrier protein] <=> 3-Oxohexanoyl-[acp]. Butyryl-[acp] + Malonyl-[acyl-carrier protein] <=> 3-Oxohexanoyl-[acp] + CO2 + Acyl-carrier protein (R04952, EC 2.3.1.179). Catalysed by 3-oxoacyl-[acyl-carrier-protein] synthase II: fabF.
6) 3-Oxohexanoyl-[acp] <=> (3R)-3-Hydroxyhexanoyl-[acyl-carrier protein]. (3R)-3-Hydroxyhexanoyl-[acyl-carrier protein] + NADP+ <=> 3-Oxohexanoyl-[acp] + NADPH + H+ (R04953, EC 1.1.1.100). Catalysed by 3-oxoacyl-[acyl-carrier protein] reductase: fabG, SAG1544.
7) (3R)-3-Hydroxyhexanoyl-[acyl-carrier protein] <=> trans-Hex-2-enoyl-[acp]. (3R)-3-Hydroxyhexanoyl-[acyl-carrier protein] <=> trans-Hex-2-enoyl-[acp] + H2O (R04954, EC 4.2.1.59). Catalysed by 3-hydroxyacyl-[acyl-carrier-protein] dehydratase: fabZ, SAG0666.
8) trans-Hex-2-enoyl-[acp] <=> Hexanoyl-[acp]. Hexanoyl-[acp] + NAD+ <=> trans-Hex-2-enoyl-[acp] + NADH + H+ (R04955, EC 1.3.1.9). Catalysed by enoyl-[acyl-carrier protein] reductase II: fabK.
9) Hexanoyl-[acp] + Malonyl-[acyl-carrier protein] <=> 3-Oxooctanoyl-[acp]. Hexanoyl-[acp] + Malonyl-[acyl-carrier protein] <=> 3-Oxooctanoyl-[acp] + CO2 + Acyl-carrier protein (R04957, EC 2.3.1.179). Catalysed by 3-oxoacyl-[acyl-carrier-protein] synthase II: fabF.
10) 3-Oxooctanoyl-[acp] <=> (3R)-3-Hydroxyoctanoyl-[acyl-carrier protein]. (3R)-3-Hydroxyoctanoyl-[acyl-carrier protein] + NADP+ <=> 3-Oxooctanoyl-[acp] + NADPH + H+ (R04536, EC 1.1.1.100). Catalysed by 3-oxoacyl-[acyl-carrier protein] reductase: fabG, SAG1544.
11) (3R)-3-Hydroxyoctanoyl-[acyl-carrier protein] <=> trans-Oct-2-enoyl-[acp]. (3R)-3-Hydroxyoctanoyl-[acyl-carrier protein] <=> trans-Oct-2-enoyl-[acp] + H2O (R04537, EC 4.2.1.59). Catalysed by 3-hydroxyacyl-[acyl-carrier-protein] dehydratase: fabZ, SAG0666.
12) trans-Oct-2-enoyl-[acp] <=> Octanoyl-[acp]. Octanoyl-[acp] + NAD+ <=> trans-Oct-2-enoyl-[acp] + NADH + H+ (R04958, EC 1.3.1.9). Catalysed by enoyl-[acyl-carrier protein] reductase II: fabK.
13) Octanoyl-[acp] + Malonyl-[acyl-carrier protein] <=> 3-Oxodecanoyl-[acp]. Octanoyl-[acp] + Malonyl-[acyl-carrier protein] <=> 3-Oxodecanoyl-[acp] + CO2 + Acyl-carrier protein (R04960, EC 2.3.1.179). Catalysed by 3-oxoacyl-[acyl-carrier-protein] synthase II: fabF.
14) 3-Oxodecanoyl-[acp] <=> (3R)-3-Hydroxydecanoyl-[acyl-carrier protein]. (3R)-3-Hydroxydecanoyl-[acyl-carrier protein] + NADP+ <=> 3-Oxodecanoyl-[acp] + NADPH (R04534, EC 1.1.1.100). Catalysed by 3-oxoacyl-[acyl-carrier protein] reductase: fabG, SAG1544.
15) (3R)-3-Hydroxydecanoyl-[acyl-carrier protein] <=> trans-Dec-2-enoyl-[acp]. (3R)-3-Hydroxydecanoyl-[acyl-carrier protein] <=> trans-Dec-2-enoyl-[acp] + H2O (R04535, EC 4.2.1.59). Catalysed by 3-hydroxyacyl-[acyl-carrier-protein] dehydratase: fabZ, SAG0666.
16) trans-Dec-2-enoyl-[acp] <=> Decanoyl-[acp]. Decanoyl-[acp] + NAD+ <=> trans-Dec-2-enoyl-[acp] + NADH + H+ (R04961, EC 1.3.1.9). Catalysed by enoyl-[acyl-carrier protein] reductase II: fabK.
17) Decanoyl-[acp] + Malonyl-[acyl-carrier protein] <=> 3-Oxododecanoyl-[acp]. Decanoyl-[acp] + Malonyl-[acyl-carrier protein] <=> 3-Oxododecanoyl-[acp] + CO2 + Acyl-carrier protein (R04963, EC 2.3.1.179). Catalysed by 3-oxoacyl-[acyl-carrier-protein] synthase II: fabF.
18) 3-Oxododecanoyl-[acp] <=> (3R)-3-Hydroxydodecanoyl-[acyl-carrier protein]. (3R)-3-Hydroxydodecanoyl-[acyl-carrier protein] + NADP+ <=> 3-Oxododecanoyl-[acp] + NADPH + H+ (R04964, EC 1.1.1.100). Catalysed by 3-oxoacyl-[acyl-carrier protein] reductase: fabG, SAG1544.
19) (3R)-3-Hydroxydodecanoyl-[acyl-carrier protein] <=> trans-Dodec-2-enoyl-[acp]. (3R)-3-Hydroxydodecanoyl-[acyl-carrier protein] <=> trans-Dodec-2-enoyl-[acp] + H2O (R04965, EC 4.2.1.59). Catalysed by 3-hydroxyacyl-[acyl-carrier-protein] dehydratase: fabZ, SAG0666.
20) trans-Dodec-2-enoyl-[acp] <=> Dodecanoyl-[acyl-carrier protein]. Dodecanoyl-[acyl-carrier protein] + NAD+ <=> trans-Dodec-2-enoyl-[acp] + NADH + H+ (R04724, EC 1.3.1.9). Catalysed by enoyl-[acyl-carrier protein] reductase II: fabK.
21) Dodecanoyl-[acyl-carrier protein] + Malonyl-[acyl-carrier protein] <=> 3-Oxotetradecanoyl-[acp]. Dodecanoyl-[acyl-carrier protein] + Malonyl-[acyl-carrier protein] <=> 3-Oxotetradecanoyl-[acp] + CO2 + Acyl-carrier protein (R04726, EC 2.3.1.179). Catalysed by 3-oxoacyl-[acyl-carrier-protein] synthase II: fabF.
22) 3-Oxotetradecanoyl-[acp] <=> (3R)-3-Hydroxytetradecanoyl-[acyl-carrier protein]. (3R)-3-Hydroxytetradecanoyl-[acyl-carrier protein] + NADP+ <=> 3-Oxotetradecanoyl-[acp] + NADPH + H+ (R04566, EC 1.1.1.100). Catalysed by 3-oxoacyl-[acyl-carrier protein] reductase: fabG, SAG1544.
23) (3R)-3-Hydroxytetradecanoyl-[acyl-carrier protein] <=> trans-Tetradec-2-enoyl-[acp]. (3R)-3-Hydroxytetradecanoyl-[acyl-carrier protein] <=> trans-Tetradec-2-enoyl-[acp] + H2O (R04568, EC 4.2.1.59). Catalysed by 3-hydroxyacyl-[acyl-carrier-protein] dehydratase: fabZ, SAG0666.
24) trans-Tetradec-2-enoyl-[acp] <=> Tetradecanoyl-[acp]. Tetradecanoyl-[acp] + NAD+ <=> trans-Tetradec-2-enoyl-[acp] + NADH + H+ (R04966, EC 1.3.1.9). Catalysed by enoyl-[acyl-carrier protein] reductase II: fabK.
25) Tetradecanoyl-[acp] + Malonyl-[acyl-carrier protein] <=> 3-Oxohexadecanoyl-[acp]. Tetradecanoyl-[acp] + Malonyl-[acyl-carrier protein] <=> 3-Oxohexadecanoyl-[acp] + CO2 + Acyl-carrier protein (R04968, EC 2.3.1.179). Catalysed by 3-oxoacyl-[acyl-carrier-protein] synthase II: fabF.
26) 3-Oxohexadecanoyl-[acp] <=> (3R)-3-Hydroxypalmitoyl-[acyl-carrier protein]. (3R)-3-Hydroxypalmitoyl-[acyl-carrier protein] + NADP+ <=> 3-Oxohexadecanoyl-[acp] + NADPH + H+ (R04543, EC 1.1.1.100). Catalysed by 3-oxoacyl-[acyl-carrier protein] reductase: fabG, SAG1544.
27) (3R)-3-Hydroxypalmitoyl-[acyl-carrier protein] <=> trans-Hexadec-2-enoyl-[acp]. (3R)-3-Hydroxypalmitoyl-[acyl-carrier protein] <=> trans-Hexadec-2-enoyl-[acp] + H2O (R04544, EC 4.2.1.59). Catalysed by 3-hydroxyacyl-[acyl-carrier-protein] dehydratase: fabZ, SAG0666.
28) trans-Hexadec-2-enoyl-[acp] <=> Hexadecanoyl-[acp]. Hexadecanoyl-[acp] + NAD+ <=> trans-Hexadec-2-enoyl-[acp] + NADH + H+ (R04969, EC 1.3.1.9). Catalysed by enoyl-[acyl-carrier protein] reductase II: fabK.

Reaction sequence 2:
1) 5-Phospho-alpha-D-ribose 1-diphosphate + L-Glutamine <=> 5-Phosphoribosylamine. 5-Phosphoribosylamine + Diphosphate + L-Glutamate <=> L-Glutamine + 5-Phospho-alpha-D-ribose 1-diphosphate + H2O (R01072, EC 2.4.2.14). Catalysed by amidophosphoribosyltransferase: purF (SAG0026).
2) 5-Phosphoribosylamine <=> 5'-Phosphoribosylglycinamide. ATP + 5-Phosphoribosylamine + Glycine <=> ADP + Orthophosphate + 5'-Phosphoribosylglycinamide (R04144, EC 6.3.4.13). Catalysed by phosphoribosylamine---glycine ligase: purD (SAG0043).
3) 5'-Phosphoribosylglycinamide <=> 5'-Phosphoribosyl-N-formylglycinamide. 10-Formyltetrahydrofolate + 5'-Phosphoribosylglycinamide <=> Tetrahydrofolate + 5'-Phosphoribosyl-N-formylglycinamide (R04325, EC 2.1.2.2). Catalysed by phosphoribosylglycinamide formyltransferase 1: purN (SAG0028).
4) 5'-Phosphoribosyl-N-formylglycinamide <=> 2-(Formamido)-N1-(5'-phosphoribosyl)acetamidine. ATP + 5'-Phosphoribosyl-N-formylglycinamide + L-Glutamine + H2O <=> ADP + Orthophosphate + 2-(Formamido)-N1-(5'-phosphoribosyl)acetamidine + L-Glutamate (R04463, EC 6.3.5.3). Catalysed by phosphoribosylformylglycinamidine synthase: SAG0025.
5) 2-(Formamido)-N1-(5'-phosphoribosyl)acetamidine <=> Aminoimidazole ribotide. ATP + 2-(Formamido)-N1-(5'-phosphoribosyl)acetamidine <=> ADP + Orthophosphate + Aminoimidazole ribotide (R04208, EC 6.3.3.1). Catalysed by phosphoribosylformylglycinamidine cyclo-ligase: purM (SAG0027).
6) Aminoimidazole ribotide <=> 5-Carboxyamino-1-(5-phospho-D-ribosyl)imidazole. ATP + Aminoimidazole ribotide + HCO3- <=> ADP + Orthophosphate + 5-Carboxyamino-1-(5-phospho-D-ribosyl)imidazole (R07404, EC 6.3.4.18). Catalysed by 5-(carboxyamino)imidazole ribonucleotide synthase: purK (SAG0045).
7) 5-Carboxyamino-1-(5-phospho-D-ribosyl)imidazole <=> 1-(5-Phospho-D-ribosyl)-5-amino-4-imidazolecarboxylate (R07405, EC 5.4.99.18). Catalysed by 5-(carboxyamino)imidazole ribonucleotide mutase: purE (SAG0044).
8) 1-(5-Phospho-D-ribosyl)-5-amino-4-imidazolecarboxylate <=> 1-(5'-Phosphoribosyl)-5-amino-4-(N-succinocarboxamide)-imidazole. ATP + 1-(5-Phospho-D-ribosyl)-5-amino-4-imidazolecarboxylate + L-Aspartate <=> ADP + Orthophosphate + 1-(5'-Phosphoribosyl)-5-amino-4-(N-succinocarboxamide)-imidazole (R04591, EC 6.3.2.6). Catalysed by phosphoribosylaminoimidazole-succinocarboxamide synthase: purC (SAG0024).
9) 1-(5'-Phosphoribosyl)-5-amino-4-(N-succinocarboxamide)-imidazole <=> 1-(5'-Phosphoribosyl)-5-amino-4-imidazolecarboxamide. 1-(5'-Phosphoribosyl)-5-amino-4-(N-succinocarboxamide)-imidazole <=> Fumarate + 1-(5'-Phosphoribosyl)-5-amino-4-imidazolecarboxamide (R04559, EC 4.3.2.2). Catalysed by adenylosuccinate lyase: purB (SAG0047).
10) 1-(5'-Phosphoribosyl)-5-amino-4-imidazolecarboxamide <=> 1-(5'-Phosphoribosyl)-5-formamido-4-imidazolecarboxamide. 10-Formyltetrahydrofolate + 1-(5'-Phosphoribosyl)-5-amino-4-imidazolecarboxamide <=> Tetrahydrofolate + 1-(5'-Phosphoribosyl)-5-formamido-4-imidazolecarboxamide (R04560, EC 2.1.2.3). Catalysed by phosphoribosylaminoimidazolecarboxamide formyltransferase / IMP cyclohydrolase: purH (SAG0030).
11) 1-(5'-Phosphoribosyl)-5-formamido-4-imidazolecarboxamide <=> IMP. IMP + H2O <=> 1-(5'-Phosphoribosyl)-5-formamido-4-imidazolecarboxamide (R01127, EC 3.5.4.10). Catalysed by phosphoribosylaminoimidazolecarboxamide formyltransferase / IMP cyclohydrolase: purH.

Reaction sequence 3:
1) alpha-D-Glucose <=> alpha-D-Glucose 6-phosphate. ATP + alpha-D-Glucose <=> ADP + alpha-D-Glucose 6-phosphate (R01786, EC 2.7.1.2). Catalysed by glucokinase: glk (SAG0471).
2) alpha-D-Glucose 6-phosphate <=> D-Fructose 6-phosphate (R13199, EC 5.3.1.9). Catalysed by glucose-6-phosphate isomerase: pgi (SAG0402).
3) D-Fructose 6-phosphate <=> D-Fructose 1,6-bisphosphate. ATP + D-Fructose 6-phosphate <=> ADP + D-Fructose 1,6-bisphosphate (R00756, EC 2.7.1.11). Catalysed by 6-phosphofructokinase 1: pfk (SAG0940).
4) D-Fructose 1,6-bisphosphate <=> Glycerone phosphate + D-Glyceraldehyde 3-phosphate (R01068, EC 4.1.2.13). Catalysed by fructose-bisphosphate aldolase, class II: fba (SAG0127).
5) Glycerone phosphate <=> D-Glyceraldehyde 3-phosphate. D-Glyceraldehyde 3-phosphate <=> Glycerone phosphate (R01015, EC 5.3.1.1). Catalysed by triosephosphate isomerase (TIM): tpiA (SAG0763).
6) D-Glyceraldehyde 3-phosphate <=> 3-Phospho-D-glyceroyl phosphate. D-Glyceraldehyde 3-phosphate + Orthophosphate + NAD+ <=> 3-Phospho-D-glyceroyl phosphate + NADH + H+ (R01061, EC 1.2.1.12). Catalysed by glyceraldehyde 3-phosphate dehydrogenase (phosphorylating): gap (SAG1768).
7) 3-Phospho-D-glyceroyl phosphate <=> 3-Phospho-D-glycerate. ATP + 3-Phospho-D-glycerate <=> ADP + 3-Phospho-D-glyceroyl phosphate (R01512, EC 2.7.2.3). Catalysed by phosphoglycerate kinase: pgk (SAG1766).
8) 3-Phospho-D-glycerate <=> 2-Phospho-D-glycerate. 2-Phospho-D-glycerate <=> 3-Phospho-D-glycerate (R01518, EC 5.4.2.11). Catalysed by 2,3-bisphosphoglycerate-dependent phosphoglycerate mutase: SAG0764.
9) 2-Phospho-D-glycerate <=> Phosphoenolpyruvate. 2-Phospho-D-glycerate <=> Phosphoenolpyruvate + H2O (R00658, EC 4.2.1.11). Catalysed by enolase 1/2/3: eno (SAG0628).
10) Phosphoenolpyruvate <=> Pyruvate. ATP + Pyruvate <=> ADP + Phosphoenolpyruvate (R00200, EC 2.7.1.40). Catalysed by pyruvate kinase: pyk (SAG0941).

Reaction sequence 4:
1) GTP <=> 2,5-Diamino-6-(5-phospho-D-ribosylamino)pyrimidin-4(3H)-one. GTP + 4 H2O <=> Formate + 2,5-Diamino-6-(5-phospho-D-ribosylamino)pyrimidin-4(3H)-one + 2 Orthophosphate (R00425, EC 3.5.4.25). Catalysed by 3,4-dihydroxy 2-butanone 4-phosphate synthase / GTP cyclohydrolase II: ribA (SAG0748).
2) 2,5-Diamino-6-(5-phospho-D-ribosylamino)pyrimidin-4(3H)-one <=> 5-Amino-6-(5'-phosphoribosylamino)uracil. 2,5-Diamino-6-(5-phospho-D-ribosylamino)pyrimidin-4(3H)-one + H2O <=> 5-Amino-6-(5'-phosphoribosylamino)uracil + Ammonia (R03459, EC 3.5.4.26). Catalysed by diaminohydroxyphosphoribosylaminopyrimidine deaminase / 5-amino-6-(5-phosphoribosylamino)uracil reductase: ribD (SAG0746).
3) 5-Amino-6-(5'-phosphoribosylamino)uracil <=> 5-Amino-6-(5'-phospho-D-ribitylamino)uracil. 5-Amino-6-(5'-phospho-D-ribitylamino)uracil + NADP+ <=> 5-Amino-6-(5'-phosphoribosylamino)uracil + NADPH + H+ (R03458, EC 1.1.1.193). Catalysed by diaminohydroxyphosphoribosylaminopyrimidine deaminase / 5-amino-6-(5-phosphoribosylamino)uracil reductase: ribD.
4) 5-Amino-6-(5'-phospho-D-ribitylamino)uracil <=> 5-Amino-6-(1-D-ribitylamino)uracil. 5-Amino-6-(5'-phospho-D-ribitylamino)uracil + H2O <=> 5-Amino-6-(1-D-ribitylamino)uracil + Orthophosphate (R07280, EC 3.1.3.104). Catalysed by 5-amino-6-(5-phospho-D-ribitylamino)uracil phosphatase: SAG0362.
5) New starting compound: D-Ribulose 5-phosphate <=> L-3,4-Dihydroxybutan-2-one 4-phosphate. D-Ribulose 5-phosphate <=> L-3,4-Dihydroxybutan-2-one 4-phosphate + Formate (R07281, EC 4.1.99.12). Catalysed by 3,4-dihydroxy 2-butanone 4-phosphate synthase / GTP cyclohydrolase II: ribA.
6) 5-Amino-6-(1-D-ribitylamino)uracil + L-3,4-Dihydroxybutan-2-one 4-phosphate <=> 6,7-Dimethyl-8-(D-ribityl)lumazine. 5-Amino-6-(1-D-ribitylamino)uracil + L-3,4-Dihydroxybutan-2-one 4-phosphate <=> 6,7-Dimethyl-8-(D-ribityl)lumazine + 2 H2O + Orthophosphate (R04457, EC 2.5.1.78). Catalysed by 6,7-dimethyl-8-ribityllumazine synthase: ribH (SAG0749).
7) 6,7-Dimethyl-8-(D-ribityl)lumazine <=> Riboflavin. 2 6,7-Dimethyl-8-(D-ribityl)lumazine <=> Riboflavin + 5-Amino-6-(1-D-ribitylamino)uracil (R00066, EC 2.5.1.9). Catalysed by riboflavin synthase: ribE (SAG0747).
8) Riboflavin <=> FMN. ATP + Riboflavin <=> ADP + FMN (R00549, EC 2.7.1.26). Catalysed by riboflavin kinase / FMN adenylyltransferase: SAG0997.
9) FMN <=> FAD. ATP + FMN <=> Diphosphate + FAD (R00161, EC 2.7.7.2). Catalysed by riboflavin kinase / FMN adenylyltransferase: SAG0997.

Reaction sequence 5:
1) ADP <=> dADP. dADP + Thioredoxin disulfide + H2O <=> Thioredoxin + ADP (R02017, EC 1.17.4.1). Catalysed by ribonucleoside-diphosphate reductase alpha chain: nrdE-1 (SAG0420), nrdE-2 (SAG0819); ribonucleoside-diphosphate reductase beta chain: nrdF-1 (SAG0418), nrdF-2 (SAG0818).
2) dADP <=> dATP. ATP + dADP <=> ADP + dATP (R01137, EC 2.7.4.6). Catalysed by nucleoside-diphosphate kinase: ndk (SAG0905).
3) New starting compound: GDP <=> dGDP. dGDP + Thioredoxin disulfide + H2O <=> GDP + Thioredoxin (R02019, EC 1.17.4.1). Catalysed by ribonucleoside-diphosphate reductase alpha chain: nrdE-1, nrdE-2; ribonucleoside-diphosphate reductase beta chain: nrdF-1, nrdF-2.
4) dGDP <=> dGTP. ATP + dGDP <=> ADP + dGTP (R01857, EC 2.7.4.6). Catalysed by nucleoside-diphosphate kinase: ndk.
5) New starting compound: CDP <=> dCDP. dCDP + Thioredoxin disulfide + H2O <=> Thioredoxin + CDP (R02024, EC 1.17.4.1). Catalysed by ribonucleoside-diphosphate reductase alpha chain: nrdE-1, nrdE-2; ribonucleoside-diphosphate reductase beta chain: nrdF-1, nrdF-2.
6) dCDP <=> dCTP. ATP + dCDP <=> ADP + dCTP (R02326, EC 2.7.4.6). Catalysed by nucleoside-diphosphate kinase: ndk.
7) New starting compound: UDP <=> dUDP. dUDP + Thioredoxin disulfide + H2O <=> Thioredoxin + UDP (R02018, EC 1.17.4.1). Catalysed by ribonucleoside-diphosphate reductase alpha chain: nrdE-1, nrdE-2; ribonucleoside-diphosphate reductase beta chain: nrdF-1, nrdF-2.
8) dUDP <=> dUTP. ATP + dUDP <=> ADP + dUTP (R02331, EC 2.7.4.6). Catalysed by nucleoside-diphosphate kinase: ndk.

Reaction sequence 6:
1) D-Fructose 6-phosphate <=> D-Glucosamine 6-phosphate. L-Glutamine + D-Fructose 6-phosphate <=> L-Glutamate + D-Glucosamine 6-phosphate (R00768, EC 2.6.1.16). Catalysed by glutamine---fructose-6-phosphate transaminase (isomerizing): glmS (SAG0944).
2) D-Glucosamine 6-phosphate <=> alpha-D-Glucosamine 1-phosphate. alpha-D-Glucosamine 1-phosphate <=> D-Glucosamine 6-phosphate (R02060, EC 5.4.2.10). Catalysed by phosphoglucosamine mutase: SAG0887.
3) alpha-D-Glucosamine 1-phosphate <=> N-Acetyl-alpha-D-glucosamine 1-phosphate. Acetyl-CoA + alpha-D-Glucosamine 1-phosphate <=> CoA + N-Acetyl-alpha-D-glucosamine 1-phosphate (R05332, EC 2.3.1.157). Catalysed by bifunctional UDP-N-acetylglucosamine pyrophosphorylase / glucosamine-1-phosphate N-acetyltransferase: glmU (SAG1538).
4) N-Acetyl-alpha-D-glucosamine 1-phosphate <=> UDP-N-acetyl-alpha-D-glucosamine. UTP + N-Acetyl-alpha-D-glucosamine 1-phosphate <=> Diphosphate + UDP-N-acetyl-alpha-D-glucosamine (R00416, EC 2.7.7.23). Catalysed by bifunctional UDP-N-acetylglucosamine pyrophosphorylase / glucosamine-1-phosphate N-acetyltransferase: glmU.
5) UDP-N-acetyl-alpha-D-glucosamine <=> UDP-N-acetyl-3-(1-carboxyvinyl)-D-glucosamine. Phosphoenolpyruvate + UDP-N-acetyl-alpha-D-glucosamine <=> UDP-N-acetyl-3-(1-carboxyvinyl)-D-glucosamine + Orthophosphate (R00660, EC 2.5.1.7). Catalysed by UDP-N-acetylglucosamine 1-carboxyvinyltransferase: murA-1 (SAG0843), murA-2 (SAG0866).
6) UDP-N-acetyl-3-(1-carboxyvinyl)-D-glucosamine <=> UDP-N-acetylmuramate. UDP-N-acetylmuramate + NAD+ <=> UDP-N-acetyl-3-(1-carboxyvinyl)-D-glucosamine + NADH + H+ (R03191, EC 1.3.1.98). Catalysed by UDP-N-acetylmuramate dehydrogenase: murB (SAG1112). Alternatively: UDP-N-acetylmuramate + NADP+ <=> UDP-N-acetyl-3-(1-carboxyvinyl)-D-glucosamine + NADPH + H+ (R03192, EC 1.3.1.98). Catalysed by UDP-N-acetylmuramate dehydrogenase: murB.

Reaction sequence 7:
1) L-Aspartate <=> 4-Phospho-L-aspartate. ATP + L-Aspartate <=> ADP + 4-Phospho-L-aspartate (R00480, EC 2.7.2.4). Catalysed by aspartate kinase: SAG0339.
2) 4-Phospho-L-aspartate <=> L-Aspartate 4-semialdehyde. L-Aspartate 4-semialdehyde + Orthophosphate + NADP+ <=> 4-Phospho-L-aspartate + NADPH + H+ (R02291, EC 1.2.1.11). Catalysed by aspartate-semialdehyde dehydrogenase: asd (SAG1051).
3) L-Aspartate 4-semialdehyde <=> L-Homoserine. L-Homoserine + NAD+ <=> L-Aspartate 4-semialdehyde + NADH + H+ (R01773, EC 1.1.1.3). Catalysed by homoserine dehydrogenase: hom (SAG1120). Alternatively: L-Homoserine + NADP+ <=> L-Aspartate 4-semialdehyde + NADPH + H+ (R01775, EC 1.1.1.3). Catalysed by homoserine dehydrogenase: hom.
4) L-Homoserine <=> O-Phospho-L-homoserine. ATP + L-Homoserine <=> ADP + O-Phospho-L-homoserine (R01771, EC 2.7.1.39). Catalysed by homoserine kinase: thrB (SAG1119).
5) O-Phospho-L-homoserine <=> L-Threonine. O-Phospho-L-homoserine + H2O <=> L-Threonine + Orthophosphate (R01466, EC 4.2.3.1). Catalysed by threonine synthase: thrC (SAG0055).

Reaction sequence 8:
1) UDP <=> dUDP. Reaction R02018 (nrdE-1, nrdE-2, nrdF-1, nrdF-2), as in step 7 of reaction sequence 5.
2) dUDP <=> dUTP. Reaction R02331 (ndk), as in step 8 of reaction sequence 5.
3) dUTP <=> dUMP. dUTP + H2O <=> dUMP + Diphosphate (R02100, EC 3.6.1.23). Catalysed by dUTP diphosphatase: dut (SAG0109).
4) dUMP <=> dTMP. dUMP + 5,10-Methylenetetrahydrofolate <=> Dihydrofolate + dTMP (R02101, EC 2.1.1.45). Catalysed by thymidylate synthase: thyA (SAG1315).
5) dTMP <=> dTDP. ATP + dTMP <=> ADP + dTDP (R02094, EC 2.7.4.9). Catalysed by dTMP kinase: tmk (SAG1575).
6) dTDP <=> dTTP. ATP + dTDP <=> ADP + dTTP (R02093, EC 2.7.4.6). Catalysed by nucleoside-diphosphate kinase: ndk.

Reaction sequence 9:
1) IMP <=> Xanthosine 5'-phosphate. IMP + NAD+ + H2O <=> Xanthosine 5'-phosphate + NADH + H+ (R01130, EC 1.1.1.205). Catalysed by IMP dehydrogenase: guaB (SAG2159).
2) Xanthosine 5'-phosphate <=> GMP. ATP + Xanthosine 5'-phosphate + Ammonia <=> AMP + Diphosphate + GMP (R01230, EC 6.3.5.2). Catalysed by GMP synthase (glutamine-hydrolysing): guaA (SAG0967). Alternatively: ATP + Xanthosine 5'-phosphate + L-Glutamine + H2O <=> AMP + Diphosphate + GMP + L-Glutamate (R01231, EC 6.3.5.2). Catalysed by GMP synthase (glutamine-hydrolysing): guaA.
3) GMP <=> GDP. ATP + GMP <=> ADP + GDP (R00332, EC 2.7.4.8). Catalysed by guanylate kinase: gmk (SAG0313).
4) GDP <=> GTP. ATP + GDP <=> ADP + GTP (R00330, EC 2.7.4.6). Catalysed by nucleoside-diphosphate kinase: ndk.

Reaction sequence 10:
1) UMP <=> UDP. ATP + UMP <=> ADP + UDP (R00158, EC 2.7.4.22). Catalysed by uridylate kinase: pyrH (SAG1513).
2) UDP <=> UTP. ATP + UDP <=> ADP + UTP (R00156, EC 2.7.4.6). Catalysed by nucleoside-diphosphate kinase: ndk.
3) UTP <=> CTP. ATP + UTP + Ammonia <=> ADP + Orthophosphate + CTP (R00571, EC 6.3.4.2). Catalysed by CTP synthase: pyrG (SAG0107). Alternatively: ATP + UTP + L-Glutamine + H2O <=> ADP + Orthophosphate + CTP + L-Glutamate (R00573, EC 6.3.4.2). Catalysed by CTP synthase: pyrG.
4) CTP <=> CDP. ATP + CDP <=> ADP + CTP (R00570, EC 2.7.4.6). Catalysed by nucleoside-diphosphate kinase: ndk.

Reaction sequence 11:
1) D-Fructose 6-phosphate + D-Glyceraldehyde 3-phosphate <=> D-Erythrose 4-phosphate + D-Xylulose 5-phosphate (R01067, EC 2.2.1.1). Catalysed by transketolase: SAG0199, SAG0200, tkt (SAG0278).
2) D-Erythrose 4-phosphate + D-Fructose 6-phosphate <=> Sedoheptulose 7-phosphate + D-Glyceraldehyde 3-phosphate. Sedoheptulose 7-phosphate + D-Glyceraldehyde 3-phosphate <=> D-Erythrose 4-phosphate + D-Fructose 6-phosphate (R08575, EC 2.2.1.2). Catalysed by transaldolase: SAG1809.
3) Sedoheptulose 7-phosphate + D-Glyceraldehyde 3-phosphate <=> D-Ribose 5-phosphate + D-Xylulose 5-phosphate (R01641, EC 2.2.1.1). Catalysed by transketolase: SAG0199, SAG0200, tkt.
4) D-Xylulose 5-phosphate <=> D-Ribulose 5-phosphate. D-Ribulose 5-phosphate <=> D-Xylulose 5-phosphate (R01529, EC 5.1.3.1). Catalysed by ribulose-phosphate 3-epimerase: rpe (SAG1776).
5) D-Ribulose 5-phosphate <=> D-Ribose 5-phosphate. D-Ribose 5-phosphate <=> D-Ribulose 5-phosphate (R01056, EC 5.3.1.6). Catalysed by ribose 5-phosphate isomerase A: rpiA (SAG1183).

Reaction sequence 12:
1) Ascorbate <=> L-Ascorbate 6-phosphate. Protein N(pi)-phospho-L-histidine + Ascorbate <=> Protein histidine + L-Ascorbate 6-phosphate (R07671, EC 2.7.1.194). Catalysed by ascorbate PTS system EIIA or EIIAB component: SAG1813; ascorbate PTS system EIIB component: SAG0197, SAG1814; ascorbate PTS system EIIC component: SAG0198, SAG1815.
2) L-Ascorbate 6-phosphate <=> 3-Dehydro-L-gulonate 6-phosphate. L-Ascorbate 6-phosphate + H2O <=> 3-Dehydro-L-gulonate 6-phosphate (R07677, EC 3.1.1.-). Catalysed by L-ascorbate 6-phosphate lactonase: SAG1800.
3) 3-Dehydro-L-gulonate 6-phosphate <=> L-Xylulose 5-phosphate. 3-Dehydro-L-gulonate 6-phosphate + H+ <=> L-Xylulose 5-phosphate + CO2 (R07125, EC 4.1.1.85). Catalysed by 3-dehydro-L-gulonate-6-phosphate decarboxylase: SAG1812.
4) L-Xylulose 5-phosphate <=> L-Ribulose 5-phosphate. L-Ribulose 5-phosphate <=> L-Xylulose 5-phosphate (R03244, EC 5.1.3.22). Catalysed by L-ribulose-5-phosphate 3-epimerase: SAG1811.
5) L-Ribulose 5-phosphate <=> D-Xylulose 5-phosphate (R05850, EC 5.1.3.4). Catalysed by L-ribulose-5-phosphate 4-epimerase: SAG1810.

Reaction sequence 13:
1) IMP <=> N6-(1,2-Dicarboxyethyl)-AMP. GTP + IMP + L-Aspartate <=> GDP + Orthophosphate + N6-(1,2-Dicarboxyethyl)-AMP (R01135, EC 6.3.4.4). Catalysed by adenylosuccinate synthase: purA (SAG1818).
2) N6-(1,2-Dicarboxyethyl)-AMP <=> AMP. N6-(1,2-Dicarboxyethyl)-AMP <=> Fumarate + AMP (R01083, EC 4.3.2.2). Catalysed by adenylosuccinate lyase: purB.
3) AMP <=> ADP. ATP + AMP <=> 2 ADP (R00127, EC 2.7.4.3). Catalysed by adenylate kinase: adk (SAG0079).
4) ADP <=> ATP. ATP + NDP <=> ADP + Nucleoside triphosphate (R00331, EC 2.7.4.6). Catalysed by nucleoside-diphosphate kinase: ndk.

Reaction sequence 14:
1) Tetrahydrofolate <=> 5,10-Methylenetetrahydrofolate. 5,10-Methylenetetrahydrofolate + Glycine + H2O <=> Tetrahydrofolate + L-Serine (R00945, EC 2.1.2.1). Catalysed by glycine hydroxymethyltransferase: SAG1074.
2) 5,10-Methylenetetrahydrofolate <=> 5,10-Methenyltetrahydrofolate. 5,10-Methylenetetrahydrofolate + NADP+ <=> 5,10-Methenyltetrahydrofolate + NADPH (R01220, EC 1.5.1.5). Catalysed by methylenetetrahydrofolate dehydrogenase (NADP+) / methenyltetrahydrofolate cyclohydrolase: folD (SAG0494).
3) 5,10-Methenyltetrahydrofolate <=> 10-Formyltetrahydrofolate. 5,10-Methenyltetrahydrofolate + H2O <=> 10-Formyltetrahydrofolate + H+ (R01655, EC 3.5.4.9). Catalysed by methylenetetrahydrofolate dehydrogenase (NADP+) / methenyltetrahydrofolate cyclohydrolase: folD.
4) 10-Formyltetrahydrofolate <=> Tetrahydrofolate. Tetrahydrofolate + Formate + ATP <=> ADP + Orthophosphate + 10-Formyltetrahydrofolate (R00943, EC 6.3.4.3). Catalysed by formate--tetrahydrofolate ligase: fhs (SAG1055).

Reaction sequence 15:
1) Pantothenate <=> D-4'-Phosphopantothenate. ATP + Pantothenate <=> ADP + D-4'-Phosphopantothenate (R03018, EC 2.7.1.33). Catalysed by type I pantothenate kinase: coaA (SAG0951).
2) D-4'-Phosphopantothenate <=> (R)-4'-Phosphopantothenoyl-L-cysteine. CTP + D-4'-Phosphopantothenate + L-Cysteine <=> CMP + Diphosphate + (R)-4'-Phosphopantothenoyl-L-cysteine (R04231, EC 6.3.2.5). Catalysed by phosphopantothenate---cysteine ligase (CTP): SAG1063.
3) (R)-4'-Phosphopantothenoyl-L-cysteine <=> Pantetheine 4'-phosphate. (R)-4'-Phosphopantothenoyl-L-cysteine <=> Pantetheine 4'-phosphate + CO2 (R03269, EC 4.1.1.36). Catalysed by phosphopantothenoylcysteine decarboxylase: SAG1064.
4) Pantetheine 4'-phosphate <=> Dephospho-CoA. ATP + Pantetheine 4'-phosphate <=> Diphosphate + Dephospho-CoA (R03035, EC 2.7.7.3). Catalysed by pantetheine-phosphate adenylyltransferase: coaD (SAG0454).
5) Dephospho-CoA <=> CoA. ATP + Dephospho-CoA <=> ADP + CoA (R00130, EC 2.7.1.24). Catalysed by dephospho-CoA kinase: SAG1488.

Reaction sequence 16 (genes listed for only part of it):
1) Acetyl-CoA <=> Malonyl-CoA. ATP + Acetyl-CoA + HCO3- <=> ADP + Orthophosphate + Malonyl-CoA (R00742, EC 6.4.1.2). Catalysed by acetyl-CoA carboxylase, biotin carboxylase subunit: accC (SAG0352); acetyl-CoA carboxylase carboxyl transferase subunit alpha: accA (SAG0354); acetyl-CoA carboxylase carboxyl transferase subunit beta: accD (SAG0353); acetyl-CoA carboxylase biotin carboxyl carrier protein: accB (SAG0350).
2) Malonyl-CoA <=> Malonyl-[acyl-carrier protein]. Malonyl-CoA + Acyl-carrier protein <=> CoA + Malonyl-[acyl-carrier protein] (R01626, EC 2.3.1.39). Catalysed by [acyl-carrier-protein] S-malonyltransferase: fabD (SAG0347).
3) From the substrate of step 1: Acetyl-CoA <=> Acetyl-[acyl-carrier protein]. Reaction R01624. No gene is listed for this step.
4) Acetyl-[acyl-carrier protein] + Malonyl-[acyl-carrier protein] <=> Acetoacetyl-[acp]. Reaction R04355 (fabF), as in step 1 of reaction sequence 1.
* Alternative to steps 3-4: Acetyl-CoA + Malonyl-[acyl-carrier protein] <=> Acetoacetyl-[acp]. Acetyl-CoA + Malonyl-[acyl-carrier protein] <=> Acetoacetyl-[acp] + CoA + CO2 (R10707, EC 2.3.1.180). Catalysed by 3-oxoacyl-[acyl-carrier-protein] synthase III: fabH (SAG0344).

Reaction sequence 17:
1) D-Glucose 1-phosphate <=> dTDP-glucose. dTTP + D-Glucose 1-phosphate <=> Diphosphate + dTDP-glucose (R02328, EC 2.7.7.24). Catalysed by glucose-1-phosphate thymidylyltransferase: rfbA (SAG1200).
2) dTDP-glucose <=> dTDP-4-oxo-6-deoxy-D-glucose. dTDP-glucose <=> dTDP-4-oxo-6-deoxy-D-glucose + H2O (R06513, EC 4.2.1.46). Catalysed by dTDP-glucose 4,6-dehydratase: rfbB (SAG1198).
3) dTDP-4-oxo-6-deoxy-D-glucose <=> dTDP-4-dehydro-beta-L-rhamnose (R06514, EC 5.1.3.13). Catalysed by dTDP-4-dehydrorhamnose 3,5-epimerase: SAG1199.
4) dTDP-4-dehydro-beta-L-rhamnose <=> dTDP-L-rhamnose. dTDP-L-rhamnose + NADP+ <=> dTDP-4-dehydro-beta-L-rhamnose + NADPH + H+ (R02777, EC 1.1.1.133). Catalysed by dTDP-4-dehydrorhamnose reductase: rfbD (SAG1424).

Reaction sequence 18 (genes listed for only part of it):
1) D-Glucose 1-phosphate <=> UDP-glucose. UTP + D-Glucose 1-phosphate <=> Diphosphate + UDP-glucose (R00289, EC 2.7.7.9). Catalysed by UTP--glucose-1-phosphate uridylyltransferase: galU (SAG0406).
2) UDP-glucose <=> Amylose. Reaction R00292. No gene is listed for this step.
3) From the substrate of step 1: D-Glucose 1-phosphate <=> ADP-glucose. ATP + D-Glucose 1-phosphate <=> Diphosphate + ADP-glucose (R00948, EC 2.7.7.27). Catalysed by glucose-1-phosphate adenylyltransferase: glgC (SAG0854).
4) ADP-glucose <=> Amylose. ADP-glucose + Amylose <=> ADP + Amylose (R02421, EC 2.4.1.21). Catalysed by starch synthase: glgA (SAG0856).
5) Amylose <=> Starch (R02110, EC 2.4.1.18). Catalysed by 1,4-alpha-glucan branching enzyme: glgB (SAG0853).

Reaction sequence 19:
1) 5-(2-Hydroxyethyl)-4-methylthiazole <=> 4-Methyl-5-(2-phosphooxyethyl)thiazole. ATP + 5-(2-Hydroxyethyl)-4-methylthiazole <=> ADP + 4-Methyl-5-(2-phosphooxyethyl)thiazole (R04448, EC 2.7.1.50). Catalysed by hydroxyethylthiazole kinase: thiM (SAG0841).
2) New starting compound: 4-Amino-5-hydroxymethyl-2-methylpyrimidine <=> 4-Amino-2-methyl-5-(phosphooxymethyl)pyrimidine. ATP + 4-Amino-5-hydroxymethyl-2-methylpyrimidine <=> ADP + 4-Amino-2-methyl-5-(phosphooxymethyl)pyrimidine (R03471, EC 2.7.1.49). Catalysed by hydroxymethylpyrimidine/phosphomethylpyrimidine kinase: thiD (SAG0840).
3) 4-Amino-2-methyl-5-(phosphooxymethyl)pyrimidine <=> 4-Amino-5-hydroxymethyl-2-methylpyrimidine diphosphate. ATP + 4-Amino-2-methyl-5-(phosphooxymethyl)pyrimidine <=> ADP + 4-Amino-5-hydroxymethyl-2-methylpyrimidine diphosphate (R04509, EC 2.7.4.7). Catalysed by hydroxymethylpyrimidine/phosphomethylpyrimidine kinase: thiD.

Name of this pathway: Metabolic pathways - Streptococcus agalactiae 2603 (serotype V)
KEGG pathway sag01100
Class: Pathway map
